Pathway: Biotin metabolism - Clostridium sp. SY8519
KEGG pathway cls00780
Organism: Clostridium sp. SY8519 (Prokaryotes > Bacteria > Clostridia > Clostridium)
Genes are placed on KEGG's reference pathway by orthology. The organism may not use every step.
Class: Metabolism > Metabolism of cofactors and vitamins

Biotin (vitamin H or vitamin B7) is the essential cofactor of biotin-dependent carboxylases, such as pyruvate carboxylase and acetyl-CoA carboxylase. Mammals cannot synthesize biotin, while in bacteria, fungi, and plants it is synthesized from pimelate thioester through different pathways. In E. coli and many organisms, pimelate thioester is derived from malonyl-ACP. The pathway starts with the methylation to malonyl-ACP methyl ester, followed by the fatty acid chain elongation cycle to form pimeloyl-ACP methyl ester, which is then demethylated to form pimeloyl-ACP. Pimeloyl-ACP is converted to biotin through the final four steps in the biotin bicyclic ring assembly, which are conserved among biotin-producing organisms. In B. subtilis, biotin is derived from pimeloyl-ACP formed by oxidative cleavage of long-chain acyl-ACPs. Some bacteria synthesize biotin from pimeloyl-CoA derived from pimelate. Biotin is covalently attached to biotin-dependent carboxylase by biotin protein ligase, also known as holocarboxylase synthase in mammals, to form an active holocarboxylase. After degradation of the biotinylated carboxylase into biocytin, it is further degraded by biotinidase to release free biotin, which is recycled in holocarboxylase synthesis. Biotin is catabolized by beta-oxidation of the valeric acid side chain or oxidation of sulfur in the heterocyclic ring.

Pimeloyl-ACP biosynthesis, BioC-BioH pathway, malonyl-ACP => pimeloyl-ACP (module M00572, partly present)
(1) Malonyl-[acyl-carrier protein] => Malonyl-[acp] methyl ester. Reaction R09543. No gene is listed for this step.
(2) Malonyl-[acp] methyl ester => 3-Ketoglutaryl-[acp] methyl ester. Malonyl-[acp] methyl ester + Malonyl-[acyl-carrier protein] <=> 3-Ketoglutaryl-[acp] methyl ester + CO2 + Acyl-carrier protein (R10115, EC 2.3.1.179). Catalysed by 3-oxoacyl-[acyl-carrier-protein] synthase II: FabB (CXIVA_03540).
(3) 3-Ketoglutaryl-[acp] methyl ester => 3-Hydroxyglutaryl-[acp] methyl ester. 3-Ketoglutaryl-[acp] methyl ester + NADPH + H+ <=> 3-Hydroxyglutaryl-[acp] methyl ester + NADP+ (R10116, EC 1.1.1.100). Catalysed by 3-oxoacyl-[acyl-carrier protein] reductase: CXIVA_03550.
(4) 3-Hydroxyglutaryl-[acp] methyl ester => Enoylglutaryl-[acp] methyl ester. 3-Hydroxyglutaryl-[acp] methyl ester <=> Enoylglutaryl-[acp] methyl ester + H2O (R10117, EC 4.2.1.59). Catalysed by 3-hydroxyacyl-[acyl-carrier-protein] dehydratase: CXIVA_03530.
(5) Enoylglutaryl-[acp] methyl ester => Glutaryl-[acp] methyl ester. Reaction R10118. No gene is listed for this step.
(6) Glutaryl-[acp] methyl ester => 3-Ketopimeloyl-[acp] methyl ester. Glutaryl-[acp] methyl ester + Malonyl-[acyl-carrier protein] <=> 3-Ketopimeloyl-[acp] methyl ester + CO2 + Acyl-carrier protein (R10119, EC 2.3.1.179). Catalysed by 3-oxoacyl-[acyl-carrier-protein] synthase II: FabB.
(7) 3-Ketopimeloyl-[acp] methyl ester => 3-Hydroxypimeloyl-[acp] methyl ester. 3-Ketopimeloyl-[acp] methyl ester + NADPH + H+ <=> 3-Hydroxypimeloyl-[acp] methyl ester + NADP+ (R10120, EC 1.1.1.100). Catalysed by 3-oxoacyl-[acyl-carrier protein] reductase: CXIVA_03550.
(8) 3-Hydroxypimeloyl-[acp] methyl ester => Enoylpimeloyl-[acp] methyl ester. 3-Hydroxypimeloyl-[acp] methyl ester <=> Enoylpimeloyl-[acp] methyl ester + H2O (R10121, EC 4.2.1.59). Catalysed by 3-hydroxyacyl-[acyl-carrier-protein] dehydratase: CXIVA_03530.
(9) Enoylpimeloyl-[acp] methyl ester => Pimeloyl-[acyl-carrier protein] methyl ester. Reaction R10122. No gene is listed for this step.
(10) Pimeloyl-[acyl-carrier protein] methyl ester => Pimeloyl-[acyl-carrier protein]. Reaction R09725. No gene is listed for this step.

Further reactions
  Dethiobiotin => Biotin. Dethiobiotin + Sulfur donor + 2 S-Adenosyl-L-methionine + 2 e- + 2 H+ <=> Biotin + 2 L-Methionine + 2 5'-Deoxyadenosine (R01078, EC 2.8.1.6). Catalysed by biotin synthase: CXIVA_15550, CXIVA_03660.
  Biotin => Biotinyl-5'-AMP. ATP + Biotin <=> Diphosphate + Biotinyl-5'-AMP (R01074, EC 6.3.4.15). Catalysed by BirA family transcriptional regulator, biotin operon repressor / biotin---[acetyl-CoA-carboxylase] ligase: BirA (CXIVA_07550).
  Biotinyl-5'-AMP => Holo-[carboxylase]. Biotinyl-5'-AMP + Apo-[carboxylase] <=> AMP + Holo-[carboxylase] (R05145, EC 6.3.4.15). Catalysed by BirA family transcriptional regulator, biotin operon repressor / biotin---[acetyl-CoA-carboxylase] ligase: BirA.

Compounds on the reference map, across all species
L-Lysine; Urea; Biotin; 7,8-Diaminononanoate; Pimeloyl-CoA; 8-Amino-7-oxononanoate; Malonyl-[acyl-carrier protein]; Biotinyl-CoA; Dethiobiotin; Pimelate; Biocytin; Biotinyl-5'-AMP; Holo-[carboxylase]; Malonyl-[acp] methyl ester; Pimeloyl-[acyl-carrier protein]; Pimeloyl-[acyl-carrier protein] methyl ester; 3-Ketoglutaryl-[acp] methyl ester; 3-Hydroxyglutaryl-[acp] methyl ester; Enoylglutaryl-[acp] methyl ester; Glutaryl-[acp] methyl ester; 3-Ketopimeloyl-[acp] methyl ester; 3-Hydroxypimeloyl-[acp] methyl ester; Enoylpimeloyl-[acp] methyl ester; Bisnorbiotin; Tetranorbiotin; Biotin sulfoxide; Biotin sulfone; Long-chain acyl-[acyl-carrier protein]; 8-Amino-7-(carboxyamino)nonanoate

Related pathways
  Fatty acid biosynthesis; Lysine degradation
